A KEGG organism pathway
Organism: Ehrlichia sp. JZT12 (Prokaryotes > Bacteria > Alphaproteobacteria > Ehrlichia)
Projected from a reference pathway through KEGG orthologs, so not all of it need apply to this organism.

Reaction sequence 1:
1) D-Fructose 6-phosphate + D-Glyceraldehyde 3-phosphate <=> D-Erythrose 4-phosphate + D-Xylulose 5-phosphate (R01067, EC 2.2.1.1). Catalysed by transketolase: tkt (K6025_04055).
2) D-Erythrose 4-phosphate + D-Fructose 6-phosphate <=> Sedoheptulose 7-phosphate + D-Glyceraldehyde 3-phosphate. Sedoheptulose 7-phosphate + D-Glyceraldehyde 3-phosphate <=> D-Erythrose 4-phosphate + D-Fructose 6-phosphate (R08575, EC 2.2.1.2). Catalysed by transaldolase: K6025_03515.
3) Sedoheptulose 7-phosphate + D-Glyceraldehyde 3-phosphate <=> D-Ribose 5-phosphate + D-Xylulose 5-phosphate (R01641, EC 2.2.1.1). Catalysed by transketolase: tkt.
4) D-Xylulose 5-phosphate <=> D-Ribulose 5-phosphate. D-Ribulose 5-phosphate <=> D-Xylulose 5-phosphate (R01529, EC 5.1.3.1). Catalysed by ribulose-phosphate 3-epimerase: rpe (K6025_00465).
5) D-Ribulose 5-phosphate <=> D-Ribose 5-phosphate. D-Ribose 5-phosphate <=> D-Ribulose 5-phosphate (R01056, EC 5.3.1.6). Catalysed by ribose 5-phosphate isomerase B: rpiB (K6025_03155).

Reaction sequence 2:
1) 2-Oxoglutarate + Enzyme N6-(lipoyl)lysine => [Dihydrolipoyllysine-residue succinyltransferase] S-succinyldihydrolipoyllysine. 2-Oxoglutarate + Thiamin diphosphate <=> 3-Carboxy-1-hydroxypropyl-ThPP + CO2 (R00621, EC 1.2.4.2). Catalysed by 2-oxoglutarate dehydrogenase E1 component: K6025_02115. Then: 3-Carboxy-1-hydroxypropyl-ThPP + Enzyme N6-(lipoyl)lysine <=> [Dihydrolipoyllysine-residue succinyltransferase] S-succinyldihydrolipoyllysine + Thiamin diphosphate (R03316, EC 1.2.4.2). Catalysed by 2-oxoglutarate dehydrogenase E1 component: K6025_02115. Alternatively: 2-Oxoglutarate + Enzyme N6-(lipoyl)lysine <=> [Dihydrolipoyllysine-residue succinyltransferase] S-succinyldihydrolipoyllysine + CO2 (R01700, EC 1.2.4.2). Catalysed by 2-oxoglutarate dehydrogenase E1 component: K6025_02115.
2) [Dihydrolipoyllysine-residue succinyltransferase] S-succinyldihydrolipoyllysine => Succinyl-CoA + Enzyme N6-(dihydrolipoyl)lysine. Succinyl-CoA + Enzyme N6-(dihydrolipoyl)lysine <=> CoA + [Dihydrolipoyllysine-residue succinyltransferase] S-succinyldihydrolipoyllysine (R02570, EC 2.3.1.61). Catalysed by 2-oxoglutarate dehydrogenase E2 component (dihydrolipoamide succinyltransferase): odhB (K6025_01170).
3) Enzyme N6-(dihydrolipoyl)lysine => Enzyme N6-(lipoyl)lysine. Enzyme N6-(dihydrolipoyl)lysine + NAD+ <=> Enzyme N6-(lipoyl)lysine + NADH + H+ (R07618, EC 1.8.1.4). Catalysed by dihydrolipoyl dehydrogenase: lpdA (K6025_01450), lpdA (K6025_03830).
4) Succinyl-CoA <=> Succinate. ATP + Succinate + CoA <=> ADP + Orthophosphate + Succinyl-CoA (R00405, EC 6.2.1.5). Catalysed by succinyl-CoA synthetase alpha subunit: sucD (K6025_01495); succinyl-CoA synthetase beta subunit: sucC (K6025_01500).
5) Succinate <=> Fumarate. Quinone + Succinate <=> Hydroquinone + Fumarate (R02164, EC 1.3.5.1). Catalysed by succinate dehydrogenase flavoprotein subunit: sdhA (K6025_04710); succinate dehydrogenase iron-sulfur subunit: K6025_04705; succinate dehydrogenase cytochrome b subunit: sdhC (K6025_01720); succinate dehydrogenase membrane anchor subunit: sdhD (K6025_01725).
6) Fumarate <=> (S)-Malate. (S)-Malate <=> Fumarate + H2O (R01082, EC 4.2.1.2). Catalysed by fumarate hydratase, class II: fumC (K6025_04455).
7) (S)-Malate <=> Oxaloacetate. (S)-Malate + NAD+ <=> Oxaloacetate + NADH + H+ (R00342, EC 1.1.1.37). Catalysed by malate dehydrogenase: mdh (K6025_03140).

Reaction sequence 3 (genes listed for only part of it):
1) CO2 + D-Ribulose 1,5-bisphosphate => 3-Phospho-D-glycerate. Reaction R00024. No gene is listed for this step.
2) 3-Phospho-D-glycerate <=> 3-Phospho-D-glyceroyl phosphate. ATP + 3-Phospho-D-glycerate <=> ADP + 3-Phospho-D-glyceroyl phosphate (R01512, EC 2.7.2.3). Catalysed by phosphoglycerate kinase: K6025_00575.
3) 3-Phospho-D-glyceroyl phosphate <=> D-Glyceraldehyde 3-phosphate. D-Glyceraldehyde 3-phosphate + Orthophosphate + NAD+ <=> 3-Phospho-D-glyceroyl phosphate + NADH + H+ (R01061, EC 1.2.1.12). Catalysed by glyceraldehyde 3-phosphate dehydrogenase (phosphorylating): gap (K6025_00765).
4) D-Glyceraldehyde 3-phosphate <=> Glycerone phosphate (R01015, EC 5.3.1.1). Catalysed by triosephosphate isomerase (TIM): K6025_03115.
5) D-Glyceraldehyde 3-phosphate + Glycerone phosphate <=> D-Fructose 1,6-bisphosphate. D-Fructose 1,6-bisphosphate <=> Glycerone phosphate + D-Glyceraldehyde 3-phosphate (R01068, EC 4.1.2.13). Catalysed by fructose-bisphosphate aldolase, class I: K6025_00405.
6) D-Fructose 1,6-bisphosphate => D-Fructose 6-phosphate. D-Fructose 1,6-bisphosphate + H2O <=> D-Fructose 6-phosphate + Orthophosphate (R00762, EC 3.1.3.11). Catalysed by fructose-1,6-bisphosphatase II: glpX (K6025_04525).
7) D-Fructose 6-phosphate + D-Glyceraldehyde 3-phosphate <=> D-Erythrose 4-phosphate + D-Xylulose 5-phosphate. Reaction R01067 (tkt), as in step 1 of reaction sequence 1.
8) D-Erythrose 4-phosphate + Glycerone phosphate => Sedoheptulose 1,7-bisphosphate. Sedoheptulose 1,7-bisphosphate <=> Glycerone phosphate + D-Erythrose 4-phosphate (R01829, EC 4.1.2.13). Catalysed by fructose-bisphosphate aldolase, class I: K6025_00405.
9) From the product of step 7: D-Erythrose 4-phosphate + D-Fructose 6-phosphate <=> Sedoheptulose 7-phosphate + D-Glyceraldehyde 3-phosphate. Reaction R08575 (K6025_03515), as in step 2 of reaction sequence 1.
10) From the product of step 8: Sedoheptulose 1,7-bisphosphate => Sedoheptulose 7-phosphate. Reaction R01845. No gene is listed for this step.
11) Sedoheptulose 7-phosphate + D-Glyceraldehyde 3-phosphate <=> D-Ribose 5-phosphate + D-Xylulose 5-phosphate. Reaction R01641 (tkt), as in step 3 of reaction sequence 1.
12) D-Ribose 5-phosphate <=> D-Ribulose 5-phosphate. Reaction R01056 (rpiB), as in step 5 of reaction sequence 1.
13) From the product of step 11: D-Xylulose 5-phosphate <=> D-Ribulose 5-phosphate. Reaction R01529 (rpe), as in step 4 of reaction sequence 1.
14) D-Ribulose 5-phosphate => D-Ribulose 1,5-bisphosphate. Reaction R01523. No gene is listed for this step.

Reaction sequence 4 (genes listed for only part of it):
1) alpha-D-Glucose => alpha-D-Glucose 6-phosphate. Reaction R01786 or R02189 or R09085. No gene is listed for this step.
2) alpha-D-Glucose 6-phosphate <=> D-Fructose 6-phosphate. Reaction R13199. No gene is listed for this step.
3) D-Fructose 6-phosphate => D-Fructose 1,6-bisphosphate. Reaction R00756 or R05805. No gene is listed for this step.
4) D-Fructose 1,6-bisphosphate <=> Glycerone phosphate + D-Glyceraldehyde 3-phosphate. Reaction R01068 (K6025_00405), as in step 5 of reaction sequence 3.
5) Glycerone phosphate <=> D-Glyceraldehyde 3-phosphate. Reaction R01015 (K6025_03115), as in step 4 of reaction sequence 3.
6) D-Glyceraldehyde 3-phosphate <=> 3-Phospho-D-glyceroyl phosphate. Reaction R01061 (gap), as in step 3 of reaction sequence 3.
7) 3-Phospho-D-glyceroyl phosphate <=> 3-Phospho-D-glycerate. Reaction R01512 (K6025_00575), as in step 2 of reaction sequence 3.
8) 3-Phospho-D-glycerate <=> 2-Phospho-D-glycerate. 2-Phospho-D-glycerate <=> 3-Phospho-D-glycerate (R01518, EC 5.4.2.12). Catalysed by 2,3-bisphosphoglycerate-independent phosphoglycerate mutase: gpmI (K6025_03840).
9) 2-Phospho-D-glycerate <=> Phosphoenolpyruvate. 2-Phospho-D-glycerate <=> Phosphoenolpyruvate + H2O (R00658, EC 4.2.1.11). Catalysed by enolase 1/2/3: eno (K6025_03665).
10) Phosphoenolpyruvate => Pyruvate. Reaction R00200. No gene is listed for this step.

Reaction sequence 5 (genes listed for only part of it):
1) Acetyl-CoA + Oxaloacetate <=> Citrate. Citrate + CoA <=> Acetyl-CoA + H2O + Oxaloacetate (R00351, EC 2.3.3.1). Catalysed by citrate synthase: K6025_00230.
2) Citrate => Isocitrate. Citrate <=> cis-Aconitate + H2O (R01325, EC 4.2.1.3). Catalysed by aconitate hydratase A / 2-methylisocitrate dehydratase: acnA (K6025_01320). Then: Isocitrate <=> cis-Aconitate + H2O (R01900, EC 4.2.1.3). Catalysed by aconitate hydratase A / 2-methylisocitrate dehydratase: acnA. Alternatively: Citrate <=> Isocitrate (R01324, EC 4.2.1.3). Catalysed by aconitate hydratase A / 2-methylisocitrate dehydratase: acnA.
3) Isocitrate => 2-Oxoglutarate. Reaction R01899 then R00268 or R00267 or R00709. No gene is listed for this step.
4) 2-Oxoglutarate + Enzyme N6-(lipoyl)lysine => [Dihydrolipoyllysine-residue succinyltransferase] S-succinyldihydrolipoyllysine. Reaction R00621 (K6025_02115), as in step 1 of reaction sequence 2. Then: Reaction R03316 (K6025_02115), as in step 1 of reaction sequence 2. Alternatively: Reaction R01700 (K6025_02115), as in step 1 of reaction sequence 2.
5) [Dihydrolipoyllysine-residue succinyltransferase] S-succinyldihydrolipoyllysine => Succinyl-CoA + Enzyme N6-(dihydrolipoyl)lysine. Reaction R02570 (odhB), as in step 2 of reaction sequence 2.
6) Enzyme N6-(dihydrolipoyl)lysine => Enzyme N6-(lipoyl)lysine. Reaction R07618 (lpdA), as in step 3 of reaction sequence 2.
7) Succinyl-CoA <=> Succinate. Reaction R00405 (sucD, sucC), as in step 4 of reaction sequence 2.
8) Succinate <=> Fumarate. Reaction R02164 (sdhA, K6025_04705, sdhC, sdhD), as in step 5 of reaction sequence 2.
9) Fumarate <=> (S)-Malate. Reaction R01082 (fumC), as in step 6 of reaction sequence 2.
10) (S)-Malate <=> Oxaloacetate. Reaction R00342 (mdh), as in step 7 of reaction sequence 2.

Further reactions:
  Propanoyl-CoA => (S)-Methylmalonyl-CoA. ATP + Propanoyl-CoA + HCO3- <=> ADP + Orthophosphate + (S)-Methylmalonyl-CoA (R01859, EC 6.4.1.3). Catalysed by propionyl-CoA carboxylase alpha subunit: K6025_03945; propionyl-CoA carboxylase beta subunit: K6025_03435.
  Pyruvate => Phosphoenolpyruvate. ATP + Pyruvate + Orthophosphate <=> AMP + Phosphoenolpyruvate + Diphosphate (R00206, EC 2.7.9.1). Catalysed by pyruvate, orthophosphate dikinase: ppdK (K6025_04640).
  Glycine => L-Serine. 5,10-Methylenetetrahydrofolate + Glycine + H2O <=> Tetrahydrofolate + L-Serine (R00945, EC 2.1.2.1). Catalysed by glycine hydroxymethyltransferase: K6025_04725.
  Glycine => Ammonia. Glycine + Tetrahydrofolate + NAD+ <=> 5,10-Methylenetetrahydrofolate + Ammonia + CO2 + NADH + H+ (R01221, EC 1.4.1.27). Catalysed by dihydrolipoyl dehydrogenase: lpdA.
  10-Formyltetrahydrofolate => 5,10-Methenyltetrahydrofolate. 5,10-Methenyltetrahydrofolate + H2O <=> 10-Formyltetrahydrofolate + H+ (R01655, EC 3.5.4.9). Catalysed by methylenetetrahydrofolate dehydrogenase (NADP+) / methenyltetrahydrofolate cyclohydrolase: folD (K6025_04670).
  5,10-Methenyltetrahydrofolate => 5,10-Methylenetetrahydrofolate. 5,10-Methylenetetrahydrofolate + NADP+ <=> 5,10-Methenyltetrahydrofolate + NADPH (R01220, EC 1.5.1.5). Catalysed by methylenetetrahydrofolate dehydrogenase (NADP+) / methenyltetrahydrofolate cyclohydrolase: folD.
  Dihydrolipoylprotein => Lipoylprotein. Dihydrolipoylprotein + NAD+ <=> Lipoylprotein + NADH + H+ (R03815, EC 1.8.1.4). Catalysed by dihydrolipoyl dehydrogenase: lpdA.
  D-Ribose 5-phosphate <=> 5-Phospho-alpha-D-ribose 1-diphosphate. ATP + D-Ribose 5-phosphate <=> AMP + 5-Phospho-alpha-D-ribose 1-diphosphate (R01049, EC 2.7.6.1). Catalysed by ribose-phosphate pyrophosphokinase: prs (K6025_01330).
  (Z)-But-2-ene-1,2,3-tricarboxylate <=> (2S,3R)-3-Hydroxybutane-1,2,3-tricarboxylate. (2S,3R)-3-Hydroxybutane-1,2,3-tricarboxylate <=> (Z)-But-2-ene-1,2,3-tricarboxylate + H2O (R04425, EC 4.2.1.99). Catalysed by aconitate hydratase A / 2-methylisocitrate dehydratase: acnA.
  Pyruvate => Acetyl-CoA. Pyruvate + CoA + NAD+ <=> Acetyl-CoA + CO2 + NADH + H+ (R00209, EC 1.2.1.104). Catalysed by pyruvate dehydrogenase E1 component subunit alpha: pdhA (K6025_05420); pyruvate dehydrogenase E1 component subunit beta: K6025_00110; dihydrolipoyl dehydrogenase: lpdA; pyruvate dehydrogenase E2 component (dihydrolipoyllysine-residue acetyltransferase): K6025_00400.
  2-Oxoglutarate => Succinyl-CoA. 2-Oxoglutarate + CoA + NAD+ <=> Succinyl-CoA + CO2 + NADH + H+ (R08549, EC 1.2.1.105). Catalysed by 2-oxoglutarate dehydrogenase E1 component: K6025_02115; dihydrolipoyl dehydrogenase: lpdA; 2-oxoglutarate dehydrogenase E2 component (dihydrolipoamide succinyltransferase): odhB.

Name of this pathway: Carbon metabolism - Ehrlichia sp. JZT12
KEGG pathway ehj01200
Class: Pathway map

Carbon metabolism is the most basic aspect of life. This map presents an overall view of central carbon metabolism, where the number of carbons is shown for each compound denoted by a circle, excluding a cofactor (CoA, CoM, THF, or THMPT) that is replaced by an asterisk. The map contains carbon utilization pathways of glycolysis (map00010), pentose phosphate pathway (map00030), and citrate cycle (map00020), and six known carbon fixation pathways (map00710 and map00720) as well as some pathways of methane metabolism (map00680). The six carbon fixation pathways are: (1) reductive pentose phosphate cycle (Calvin cycle) in plants and cyanobacteria that perform oxygenic photosynthesis, (2) reductive citrate cycle in photosynthetic green sulfur bacteria and some chemolithoautotrophs, (3) 3-hydroxypropionate bi-cycle in photosynthetic green nonsulfur bacteria, two variants of 4-hydroxybutyrate pathways in Crenarchaeota called (4) hydroxypropionate-hydroxybutyrate cycle and (5) dicarboxylate-hydroxybutyrate cycle, and (6) reductive acetyl-CoA pathway in methanogenic bacteria.

Modules complete in this genome:
  Citrate cycle, second carbon oxidation, 2-oxoglutarate => oxaloacetate (M00011)
  PRPP biosynthesis, ribose-5P => PRPP (M00005)
  Pentose phosphate pathway, non-oxidative phase, fructose-6P => ribose-5P (M00007)
  Pyruvate oxidation, pyruvate => acetyl-CoA (M00307)
